A KEGG organism pathway
Organism: Marinobacter sp. LQ44 (Prokaryotes > Bacteria > other Gammaproteobacteria > Marinobacter)
Genes are placed on KEGG's reference pathway by orthology. The organism may not use every step.

Reaction sequence 1
1) Acetyl-[acyl-carrier protein] + Malonyl-[acyl-carrier protein] => Acetoacetyl-[acp]. Acetyl-[acyl-carrier protein] + Malonyl-[acyl-carrier protein] <=> Acetoacetyl-[acp] + CO2 + Acyl-carrier protein (R04355, EC 2.3.1.179, 2.3.1.41). Catalysed by 3-oxoacyl-[acyl-carrier-protein] synthase I: ASQ50_07150; 3-oxoacyl-[acyl-carrier-protein] synthase II: ASQ50_19545.
2) Acetoacetyl-[acp] <=> (3R)-3-Hydroxybutanoyl-[acyl-carrier protein]. (3R)-3-Hydroxybutanoyl-[acyl-carrier protein] + NADP+ <=> Acetoacetyl-[acp] + NADPH + H+ (R04533, EC 1.1.1.100). Catalysed by 3-oxoacyl-[acyl-carrier protein] reductase: ASQ50_05845, fabG (ASQ50_18020), fabG (ASQ50_18115), fabG (ASQ50_19535).
3) (3R)-3-Hydroxybutanoyl-[acyl-carrier protein] <=> But-2-enoyl-[acyl-carrier protein]. (3R)-3-Hydroxybutanoyl-[acyl-carrier protein] <=> But-2-enoyl-[acyl-carrier protein] + H2O (R04428, EC 4.2.1.59). Catalysed by 3-hydroxyacyl-[acyl-carrier protein] dehydratase / trans-2-decenoyl-[acyl-carrier protein] isomerase: ASQ50_07145; 3-hydroxyacyl-[acyl-carrier-protein] dehydratase: ASQ50_03930.
4) But-2-enoyl-[acyl-carrier protein] <=> Butyryl-[acp]. Butyryl-[acp] + NAD+ <=> But-2-enoyl-[acyl-carrier protein] + NADH + H+ (R04429, EC 1.3.1.9). Catalysed by enoyl-[acyl-carrier protein] reductase I: ASQ50_00735. Alternatively: Butyryl-[acp] + NADP+ <=> But-2-enoyl-[acyl-carrier protein] + NADPH + H+ (R04430, EC 1.3.1.10). Catalysed by enoyl-[acyl-carrier protein] reductase I: ASQ50_00735.
5) Butyryl-[acp] + Malonyl-[acyl-carrier protein] => 3-Oxohexanoyl-[acp]. Butyryl-[acp] + Malonyl-[acyl-carrier protein] <=> 3-Oxohexanoyl-[acp] + CO2 + Acyl-carrier protein (R04952, EC 2.3.1.179, 2.3.1.41). Catalysed by 3-oxoacyl-[acyl-carrier-protein] synthase I: ASQ50_07150; 3-oxoacyl-[acyl-carrier-protein] synthase II: ASQ50_19545.
6) 3-Oxohexanoyl-[acp] <=> (3R)-3-Hydroxyhexanoyl-[acyl-carrier protein]. (3R)-3-Hydroxyhexanoyl-[acyl-carrier protein] + NADP+ <=> 3-Oxohexanoyl-[acp] + NADPH + H+ (R04953, EC 1.1.1.100). Catalysed by 3-oxoacyl-[acyl-carrier protein] reductase: ASQ50_05845, fabG.
7) (3R)-3-Hydroxyhexanoyl-[acyl-carrier protein] <=> trans-Hex-2-enoyl-[acp]. (3R)-3-Hydroxyhexanoyl-[acyl-carrier protein] <=> trans-Hex-2-enoyl-[acp] + H2O (R04954, EC 4.2.1.59). Catalysed by 3-hydroxyacyl-[acyl-carrier protein] dehydratase / trans-2-decenoyl-[acyl-carrier protein] isomerase: ASQ50_07145; 3-hydroxyacyl-[acyl-carrier-protein] dehydratase: ASQ50_03930.
8) trans-Hex-2-enoyl-[acp] <=> Hexanoyl-[acp]. Hexanoyl-[acp] + NAD+ <=> trans-Hex-2-enoyl-[acp] + NADH + H+ (R04955, EC 1.3.1.9). Catalysed by enoyl-[acyl-carrier protein] reductase I: ASQ50_00735. Alternatively: Hexanoyl-[acp] + NADP+ <=> trans-Hex-2-enoyl-[acp] + NADPH + H+ (R04956, EC 1.3.1.10). Catalysed by enoyl-[acyl-carrier protein] reductase I: ASQ50_00735.
9) Hexanoyl-[acp] + Malonyl-[acyl-carrier protein] => 3-Oxooctanoyl-[acp]. Hexanoyl-[acp] + Malonyl-[acyl-carrier protein] <=> 3-Oxooctanoyl-[acp] + CO2 + Acyl-carrier protein (R04957, EC 2.3.1.179, 2.3.1.41). Catalysed by 3-oxoacyl-[acyl-carrier-protein] synthase I: ASQ50_07150; 3-oxoacyl-[acyl-carrier-protein] synthase II: ASQ50_19545.
10) 3-Oxooctanoyl-[acp] <=> (3R)-3-Hydroxyoctanoyl-[acyl-carrier protein]. (3R)-3-Hydroxyoctanoyl-[acyl-carrier protein] + NADP+ <=> 3-Oxooctanoyl-[acp] + NADPH + H+ (R04536, EC 1.1.1.100). Catalysed by 3-oxoacyl-[acyl-carrier protein] reductase: ASQ50_05845, fabG.
11) (3R)-3-Hydroxyoctanoyl-[acyl-carrier protein] <=> trans-Oct-2-enoyl-[acp]. (3R)-3-Hydroxyoctanoyl-[acyl-carrier protein] <=> trans-Oct-2-enoyl-[acp] + H2O (R04537, EC 4.2.1.59). Catalysed by 3-hydroxyacyl-[acyl-carrier protein] dehydratase / trans-2-decenoyl-[acyl-carrier protein] isomerase: ASQ50_07145; 3-hydroxyacyl-[acyl-carrier-protein] dehydratase: ASQ50_03930.
12) trans-Oct-2-enoyl-[acp] <=> Octanoyl-[acp]. Octanoyl-[acp] + NAD+ <=> trans-Oct-2-enoyl-[acp] + NADH + H+ (R04958, EC 1.3.1.9). Catalysed by enoyl-[acyl-carrier protein] reductase I: ASQ50_00735. Alternatively: Octanoyl-[acp] + NADP+ <=> trans-Oct-2-enoyl-[acp] + NADPH + H+ (R04959, EC 1.3.1.10). Catalysed by enoyl-[acyl-carrier protein] reductase I: ASQ50_00735.
13) Octanoyl-[acp] + Malonyl-[acyl-carrier protein] => 3-Oxodecanoyl-[acp]. Octanoyl-[acp] + Malonyl-[acyl-carrier protein] <=> 3-Oxodecanoyl-[acp] + CO2 + Acyl-carrier protein (R04960, EC 2.3.1.179, 2.3.1.41). Catalysed by 3-oxoacyl-[acyl-carrier-protein] synthase I: ASQ50_07150; 3-oxoacyl-[acyl-carrier-protein] synthase II: ASQ50_19545.
14) 3-Oxodecanoyl-[acp] <=> (3R)-3-Hydroxydecanoyl-[acyl-carrier protein]. (3R)-3-Hydroxydecanoyl-[acyl-carrier protein] + NADP+ <=> 3-Oxodecanoyl-[acp] + NADPH (R04534, EC 1.1.1.100). Catalysed by 3-oxoacyl-[acyl-carrier protein] reductase: ASQ50_05845, fabG.
15) (3R)-3-Hydroxydecanoyl-[acyl-carrier protein] <=> trans-Dec-2-enoyl-[acp]. (3R)-3-Hydroxydecanoyl-[acyl-carrier protein] <=> trans-Dec-2-enoyl-[acp] + H2O (R04535, EC 4.2.1.59). Catalysed by 3-hydroxyacyl-[acyl-carrier protein] dehydratase / trans-2-decenoyl-[acyl-carrier protein] isomerase: ASQ50_07145; 3-hydroxyacyl-[acyl-carrier-protein] dehydratase: ASQ50_03930.
16) trans-Dec-2-enoyl-[acp] <=> Decanoyl-[acp]. Decanoyl-[acp] + NAD+ <=> trans-Dec-2-enoyl-[acp] + NADH + H+ (R04961, EC 1.3.1.9). Catalysed by enoyl-[acyl-carrier protein] reductase I: ASQ50_00735. Alternatively: Decanoyl-[acp] + NADP+ <=> trans-Dec-2-enoyl-[acp] + NADPH + H+ (R04962, EC 1.3.1.10). Catalysed by enoyl-[acyl-carrier protein] reductase I: ASQ50_00735.
17) Decanoyl-[acp] + Malonyl-[acyl-carrier protein] => 3-Oxododecanoyl-[acp]. Decanoyl-[acp] + Malonyl-[acyl-carrier protein] <=> 3-Oxododecanoyl-[acp] + CO2 + Acyl-carrier protein (R04963, EC 2.3.1.179, 2.3.1.41). Catalysed by 3-oxoacyl-[acyl-carrier-protein] synthase I: ASQ50_07150; 3-oxoacyl-[acyl-carrier-protein] synthase II: ASQ50_19545.
18) 3-Oxododecanoyl-[acp] <=> (3R)-3-Hydroxydodecanoyl-[acyl-carrier protein]. (3R)-3-Hydroxydodecanoyl-[acyl-carrier protein] + NADP+ <=> 3-Oxododecanoyl-[acp] + NADPH + H+ (R04964, EC 1.1.1.100). Catalysed by 3-oxoacyl-[acyl-carrier protein] reductase: ASQ50_05845, fabG.
19) (3R)-3-Hydroxydodecanoyl-[acyl-carrier protein] <=> trans-Dodec-2-enoyl-[acp]. (3R)-3-Hydroxydodecanoyl-[acyl-carrier protein] <=> trans-Dodec-2-enoyl-[acp] + H2O (R04965, EC 4.2.1.59). Catalysed by 3-hydroxyacyl-[acyl-carrier protein] dehydratase / trans-2-decenoyl-[acyl-carrier protein] isomerase: ASQ50_07145; 3-hydroxyacyl-[acyl-carrier-protein] dehydratase: ASQ50_03930.
20) trans-Dodec-2-enoyl-[acp] <=> Dodecanoyl-[acyl-carrier protein]. Dodecanoyl-[acyl-carrier protein] + NAD+ <=> trans-Dodec-2-enoyl-[acp] + NADH + H+ (R04724, EC 1.3.1.9). Catalysed by enoyl-[acyl-carrier protein] reductase I: ASQ50_00735. Alternatively: Dodecanoyl-[acyl-carrier protein] + NADP+ <=> trans-Dodec-2-enoyl-[acp] + NADPH + H+ (R04725, EC 1.3.1.10). Catalysed by enoyl-[acyl-carrier protein] reductase I: ASQ50_00735.
21) Dodecanoyl-[acyl-carrier protein] + Malonyl-[acyl-carrier protein] => 3-Oxotetradecanoyl-[acp]. Dodecanoyl-[acyl-carrier protein] + Malonyl-[acyl-carrier protein] <=> 3-Oxotetradecanoyl-[acp] + CO2 + Acyl-carrier protein (R04726, EC 2.3.1.179, 2.3.1.41). Catalysed by 3-oxoacyl-[acyl-carrier-protein] synthase I: ASQ50_07150; 3-oxoacyl-[acyl-carrier-protein] synthase II: ASQ50_19545.
22) 3-Oxotetradecanoyl-[acp] <=> (3R)-3-Hydroxytetradecanoyl-[acyl-carrier protein]. (3R)-3-Hydroxytetradecanoyl-[acyl-carrier protein] + NADP+ <=> 3-Oxotetradecanoyl-[acp] + NADPH + H+ (R04566, EC 1.1.1.100). Catalysed by 3-oxoacyl-[acyl-carrier protein] reductase: ASQ50_05845, fabG.
23) (3R)-3-Hydroxytetradecanoyl-[acyl-carrier protein] <=> trans-Tetradec-2-enoyl-[acp]. (3R)-3-Hydroxytetradecanoyl-[acyl-carrier protein] <=> trans-Tetradec-2-enoyl-[acp] + H2O (R04568, EC 4.2.1.59). Catalysed by 3-hydroxyacyl-[acyl-carrier protein] dehydratase / trans-2-decenoyl-[acyl-carrier protein] isomerase: ASQ50_07145; 3-hydroxyacyl-[acyl-carrier-protein] dehydratase: ASQ50_03930.
24) trans-Tetradec-2-enoyl-[acp] <=> Tetradecanoyl-[acp]. Tetradecanoyl-[acp] + NAD+ <=> trans-Tetradec-2-enoyl-[acp] + NADH + H+ (R04966, EC 1.3.1.9). Catalysed by enoyl-[acyl-carrier protein] reductase I: ASQ50_00735. Alternatively: Tetradecanoyl-[acp] + NADP+ <=> trans-Tetradec-2-enoyl-[acp] + NADPH + H+ (R04967, EC 1.3.1.10). Catalysed by enoyl-[acyl-carrier protein] reductase I: ASQ50_00735.
25) Tetradecanoyl-[acp] + Malonyl-[acyl-carrier protein] => 3-Oxohexadecanoyl-[acp]. Tetradecanoyl-[acp] + Malonyl-[acyl-carrier protein] <=> 3-Oxohexadecanoyl-[acp] + CO2 + Acyl-carrier protein (R04968, EC 2.3.1.179, 2.3.1.41). Catalysed by 3-oxoacyl-[acyl-carrier-protein] synthase I: ASQ50_07150; 3-oxoacyl-[acyl-carrier-protein] synthase II: ASQ50_19545.
26) 3-Oxohexadecanoyl-[acp] <=> (3R)-3-Hydroxypalmitoyl-[acyl-carrier protein]. (3R)-3-Hydroxypalmitoyl-[acyl-carrier protein] + NADP+ <=> 3-Oxohexadecanoyl-[acp] + NADPH + H+ (R04543, EC 1.1.1.100). Catalysed by 3-oxoacyl-[acyl-carrier protein] reductase: ASQ50_05845, fabG.
27) (3R)-3-Hydroxypalmitoyl-[acyl-carrier protein] <=> trans-Hexadec-2-enoyl-[acp]. (3R)-3-Hydroxypalmitoyl-[acyl-carrier protein] <=> trans-Hexadec-2-enoyl-[acp] + H2O (R04544, EC 4.2.1.59). Catalysed by 3-hydroxyacyl-[acyl-carrier protein] dehydratase / trans-2-decenoyl-[acyl-carrier protein] isomerase: ASQ50_07145; 3-hydroxyacyl-[acyl-carrier-protein] dehydratase: ASQ50_03930.
28) trans-Hexadec-2-enoyl-[acp] <=> Hexadecanoyl-[acp]. Hexadecanoyl-[acp] + NAD+ <=> trans-Hexadec-2-enoyl-[acp] + NADH + H+ (R04969, EC 1.3.1.9). Catalysed by enoyl-[acyl-carrier protein] reductase I: ASQ50_00735. Alternatively: Hexadecanoyl-[acp] + NADP+ <=> trans-Hexadec-2-enoyl-[acp] + NADPH + H+ (R04970, EC 1.3.1.10). Catalysed by enoyl-[acyl-carrier protein] reductase I: ASQ50_00735.

Reaction sequence 2 (genes listed for only part of it)
1) Acetyl-CoA <=> Malonyl-CoA. ATP + Acetyl-CoA + HCO3- <=> ADP + Orthophosphate + Malonyl-CoA (R00742, EC 6.4.1.2). Catalysed by acetyl-CoA carboxylase, biotin carboxylase subunit: ASQ50_08220; acetyl-CoA carboxylase carboxyl transferase subunit alpha: ASQ50_03500; acetyl-CoA carboxylase carboxyl transferase subunit beta: ASQ50_00665; acetyl-CoA carboxylase biotin carboxyl carrier protein: ASQ50_08215.
2) Malonyl-CoA => Malonyl-[acyl-carrier protein]. Malonyl-CoA + Acyl-carrier protein <=> CoA + Malonyl-[acyl-carrier protein] (R01626, EC 2.3.1.39). Catalysed by [acyl-carrier-protein] S-malonyltransferase: ASQ50_19530.
3) From the substrate of step 1: Acetyl-CoA => Acetyl-[acyl-carrier protein]. Reaction R01624. No gene is listed for this step.
4) Acetyl-[acyl-carrier protein] + Malonyl-[acyl-carrier protein] => Acetoacetyl-[acp]. Reaction R04355 (ASQ50_07150, ASQ50_19545), as in step 1 of reaction sequence 1.
Alternative to steps 3-4: Acetyl-CoA + Malonyl-[acyl-carrier protein] => Acetoacetyl-[acp]. Acetyl-CoA + Malonyl-[acyl-carrier protein] <=> Acetoacetyl-[acp] + CoA + CO2 (R10707, EC 2.3.1.180). Catalysed by 3-oxoacyl-[acyl-carrier-protein] synthase III: ASQ50_01810.

Further reactions
Hexadecanoic acid => Palmitoyl-CoA. ATP + Hexadecanoic acid + CoA <=> AMP + Palmitoyl-CoA + Diphosphate (R01280, EC 6.2.1.3). Catalysed by long-chain-fatty-acid---CoA ligase: ASQ50_00475, ASQ50_02565, ASQ50_05695, ASQ50_08590.
Acyl-[acyl-carrier protein] + Malonyl-[acyl-carrier protein] => 3-Oxoacyl-[acyl-carrier protein]. Acyl-[acyl-carrier protein] + Malonyl-[acyl-carrier protein] <=> 3-Oxoacyl-[acyl-carrier protein] + CO2 + Acyl-carrier protein (R02768, EC 2.3.1.179, 2.3.1.41). Catalysed by 3-oxoacyl-[acyl-carrier-protein] synthase I: ASQ50_07150; 3-oxoacyl-[acyl-carrier-protein] synthase II: ASQ50_19545.
3-Oxoacyl-[acyl-carrier protein] <=> (3R)-3-Hydroxyacyl-[acyl-carrier protein]. (3R)-3-Hydroxyacyl-[acyl-carrier protein] + NADP+ <=> 3-Oxoacyl-[acyl-carrier protein] + NADPH + H+ (R02767, EC 1.1.1.100). Catalysed by 3-oxoacyl-[acyl-carrier protein] reductase: ASQ50_05845, fabG.
(3R)-3-Hydroxyacyl-[acyl-carrier protein] <=> trans-2,3-Dehydroacyl-[acyl-carrier protein]. (3R)-3-Hydroxyacyl-[acyl-carrier protein] <=> trans-2,3-Dehydroacyl-[acyl-carrier protein] + H2O (R10208, EC 4.2.1.59). Catalysed by 3-hydroxyacyl-[acyl-carrier protein] dehydratase / trans-2-decenoyl-[acyl-carrier protein] isomerase: ASQ50_07145; 3-hydroxyacyl-[acyl-carrier-protein] dehydratase: ASQ50_03930.
trans-2,3-Dehydroacyl-[acyl-carrier protein] <=> Acyl-[acyl-carrier protein]. Acyl-[acyl-carrier protein] + NAD+ <=> trans-2,3-Dehydroacyl-[acyl-carrier protein] + NADH + H+ (R01403, EC 1.3.1.9). Catalysed by enoyl-[acyl-carrier protein] reductase I: ASQ50_00735.
trans-2,3-Dehydroacyl-[acyl-carrier protein] <=> Acyl-[acyl-carrier protein]. Acyl-[acyl-carrier protein] + NADP+ <=> trans-2,3-Dehydroacyl-[acyl-carrier protein] + NADPH + H+ (R01404, EC 1.3.1.10). Catalysed by enoyl-[acyl-carrier protein] reductase I: ASQ50_00735.
Hexadecanoyl-[acp] + Malonyl-[acyl-carrier protein] => 3-Oxostearoyl-[acp]. Hexadecanoyl-[acp] + Malonyl-[acyl-carrier protein] <=> 3-Oxostearoyl-[acp] + Acyl-carrier protein + CO2 (R07762, EC 2.3.1.179, 2.3.1.41). Catalysed by 3-oxoacyl-[acyl-carrier-protein] synthase I: ASQ50_07150; 3-oxoacyl-[acyl-carrier-protein] synthase II: ASQ50_19545.
3-Oxostearoyl-[acp] <=> (3R)-3-Hydroxyoctadecanoyl-[acyl-carrier protein]. 3-Oxostearoyl-[acp] + NADPH + H+ <=> (3R)-3-Hydroxyoctadecanoyl-[acyl-carrier protein] + NADP+ (R07763, EC 1.1.1.100). Catalysed by 3-oxoacyl-[acyl-carrier protein] reductase: ASQ50_05845, fabG.
(3R)-3-Hydroxyoctadecanoyl-[acyl-carrier protein] <=> (2E)-Octadecenoyl-[acp]. (3R)-3-Hydroxyoctadecanoyl-[acyl-carrier protein] <=> (2E)-Octadecenoyl-[acp] + H2O (R07764, EC 2.3.1.-, 4.2.1.-). Catalysed by 3-hydroxyacyl-[acyl-carrier-protein] dehydratase: ASQ50_03930.
(2E)-Octadecenoyl-[acp] <=> Octadecanoyl-[acyl-carrier protein]. (2E)-Octadecenoyl-[acp] + NADH + H+ <=> Octadecanoyl-[acyl-carrier protein] + NAD+ (R07765, EC 1.3.1.9). Catalysed by enoyl-[acyl-carrier protein] reductase I: ASQ50_00735.
trans-Dec-2-enoyl-[acp] <=> cis-Dec-3-enoyl-[acp] (R07639, EC 5.3.3.14). Catalysed by 3-hydroxyacyl-[acyl-carrier protein] dehydratase / trans-2-decenoyl-[acyl-carrier protein] isomerase: ASQ50_07145.
Long-chain fatty acid => Long-chain acyl-CoA. ATP + Long-chain fatty acid + CoA <=> AMP + Diphosphate + Long-chain acyl-CoA (R00390, EC 6.2.1.3). Catalysed by long-chain-fatty-acid---CoA ligase: ASQ50_00475, ASQ50_02565, ASQ50_05695, ASQ50_08590.

Other genes on the map
ASQ50_19540: acyl carrier protein [K02078]

This pathway is Fatty acid biosynthesis - Marinobacter sp. LQ44.
KEGG pathway mlq00061
Class: Metabolism > Lipid metabolism

Modules complete in this genome
beta-Oxidation, acyl-CoA synthesis (M00086)
Fatty acid biosynthesis, initiation (M00082)
Fatty acid biosynthesis, elongation (M00083)
